Purine metabolism - Mesorhizobium sp. AR10
KEGG pathway mesu00230
Organism: Mesorhizobium sp. AR10 (Prokaryotes > Bacteria > Alphaproteobacteria > Mesorhizobium)
The steps and any description are KEGG's general ones. This genome's genes are matched to them by orthology.
Only part of this genome's gene assignments is listed here.
Class: Metabolism > Nucleotide metabolism

De novo purine biosynthesis, PRPP + glutamine => IMP (module M00048, complete in this genome)
(1) 5-Phospho-alpha-D-ribose 1-diphosphate + L-Glutamine => 5-Phosphoribosylamine. 5-Phosphoribosylamine + Diphosphate + L-Glutamate <=> L-Glutamine + 5-Phospho-alpha-D-ribose 1-diphosphate + H2O (R01072, EC 2.4.2.14). Catalysed by amidophosphoribosyltransferase: purF (LHFGNBLO_005141).
(2) 5-Phosphoribosylamine => 5'-Phosphoribosylglycinamide. ATP + 5-Phosphoribosylamine + Glycine <=> ADP + Orthophosphate + 5'-Phosphoribosylglycinamide (R04144, EC 6.3.4.13). Catalysed by phosphoribosylamine---glycine ligase: purD (LHFGNBLO_005445).
(3) 5'-Phosphoribosylglycinamide => 5'-Phosphoribosyl-N-formylglycinamide. 10-Formyltetrahydrofolate + 5'-Phosphoribosylglycinamide <=> Tetrahydrofolate + 5'-Phosphoribosyl-N-formylglycinamide (R04325, EC 2.1.2.2). Catalysed by phosphoribosylglycinamide formyltransferase 1: purN (LHFGNBLO_005033).
(4) 5'-Phosphoribosyl-N-formylglycinamide => 2-(Formamido)-N1-(5'-phosphoribosyl)acetamidine. ATP + 5'-Phosphoribosyl-N-formylglycinamide + L-Glutamine + H2O <=> ADP + Orthophosphate + 2-(Formamido)-N1-(5'-phosphoribosyl)acetamidine + L-Glutamate (R04463, EC 6.3.5.3). Catalysed by phosphoribosylformylglycinamidine synthase subunit PurS: purS (LHFGNBLO_004227); phosphoribosylformylglycinamidine synthase subunit PurQ / glutaminase: purQ (LHFGNBLO_004229); phosphoribosylformylglycinamidine synthase subunit PurL: purL (LHFGNBLO_004235).
(5) 2-(Formamido)-N1-(5'-phosphoribosyl)acetamidine => Aminoimidazole ribotide. ATP + 2-(Formamido)-N1-(5'-phosphoribosyl)acetamidine <=> ADP + Orthophosphate + Aminoimidazole ribotide (R04208, EC 6.3.3.1). Catalysed by phosphoribosylformylglycinamidine cyclo-ligase: purM (LHFGNBLO_005032).
(6) Aminoimidazole ribotide => 5-Carboxyamino-1-(5-phospho-D-ribosyl)imidazole. ATP + Aminoimidazole ribotide + HCO3- <=> ADP + Orthophosphate + 5-Carboxyamino-1-(5-phospho-D-ribosyl)imidazole (R07404, EC 6.3.4.18). Catalysed by 5-(carboxyamino)imidazole ribonucleotide synthase: LHFGNBLO_001523.
(7) 5-Carboxyamino-1-(5-phospho-D-ribosyl)imidazole <=> 1-(5-Phospho-D-ribosyl)-5-amino-4-imidazolecarboxylate (R07405, EC 5.4.99.18). Catalysed by 5-(carboxyamino)imidazole ribonucleotide mutase: purE (LHFGNBLO_001524).
(8) 1-(5-Phospho-D-ribosyl)-5-amino-4-imidazolecarboxylate <=> 1-(5'-Phosphoribosyl)-5-amino-4-(N-succinocarboxamide)-imidazole. Reaction R04591.
(9) 1-(5'-Phosphoribosyl)-5-amino-4-(N-succinocarboxamide)-imidazole <=> 1-(5'-Phosphoribosyl)-5-amino-4-imidazolecarboxamide. 1-(5'-Phosphoribosyl)-5-amino-4-(N-succinocarboxamide)-imidazole <=> Fumarate + 1-(5'-Phosphoribosyl)-5-amino-4-imidazolecarboxamide (R04559, EC 4.3.2.2). Catalysed by adenylosuccinate lyase: purB (LHFGNBLO_004220).
(10) 1-(5'-Phosphoribosyl)-5-amino-4-imidazolecarboxamide => 1-(5'-Phosphoribosyl)-5-formamido-4-imidazolecarboxamide. 10-Formyltetrahydrofolate + 1-(5'-Phosphoribosyl)-5-amino-4-imidazolecarboxamide <=> Tetrahydrofolate + 1-(5'-Phosphoribosyl)-5-formamido-4-imidazolecarboxamide (R04560, EC 2.1.2.3). Catalysed by phosphoribosylaminoimidazolecarboxamide formyltransferase / IMP cyclohydrolase: purH (LHFGNBLO_001290).
(11) 1-(5'-Phosphoribosyl)-5-formamido-4-imidazolecarboxamide <=> IMP. IMP + H2O <=> 1-(5'-Phosphoribosyl)-5-formamido-4-imidazolecarboxamide (R01127, EC 3.5.4.10). Catalysed by phosphoribosylaminoimidazolecarboxamide formyltransferase / IMP cyclohydrolase: purH.

Adenine ribonucleotide biosynthesis, IMP => ADP,ATP (module M00049, complete in this genome)
(1) IMP => N6-(1,2-Dicarboxyethyl)-AMP. Reaction R01135.
(2) N6-(1,2-Dicarboxyethyl)-AMP => AMP. N6-(1,2-Dicarboxyethyl)-AMP <=> Fumarate + AMP (R01083, EC 4.3.2.2). Catalysed by adenylosuccinate lyase: purB.
(3) AMP <=> ADP. Reaction R00127 or R00333.
(4) ADP <=> ATP. ATP + NDP <=> ADP + Nucleoside triphosphate (R00331, EC 2.7.4.6). Catalysed by nucleoside-diphosphate kinase: ndk (LHFGNBLO_005070).

Adenine ribonucleotide degradation, AMP => Urate (module M00958, partly present)
(1) AMP => IMP. Reaction R00181.
(2) IMP => Inosine. IMP + H2O <=> Inosine + Orthophosphate (R01126, EC 3.1.3.5). Catalysed by 5'/3'-nucleotidase: surE (LHFGNBLO_003511).
(3) From the substrate of step 1: AMP => Adenosine. AMP + H2O <=> Adenosine + Orthophosphate (R00183, EC 3.1.3.5). Catalysed by 5'/3'-nucleotidase: surE.
(4) Adenosine => Inosine. Adenosine + H2O <=> Inosine + Ammonia (R01560, EC 3.5.4.4). Catalysed by purine-nucleoside/S-methyl-5'-thioadenosine phosphorylase / adenosine deaminase: pgeF (LHFGNBLO_002507).
(5) Inosine <=> Hypoxanthine. Inosine + Orthophosphate <=> Hypoxanthine + alpha-D-Ribose 1-phosphate (R01863, EC 2.4.2.1). Catalysed by purine-nucleoside/S-methyl-5'-thioadenosine phosphorylase / adenosine deaminase: pgeF.
(6) Hypoxanthine => Xanthine. Reaction R01768 or R01769.
(7) Xanthine => Urate. Reaction R02103 or R02107.

Guanine ribonucleotide biosynthesis, IMP => GDP,GTP (module M00050, partly present)
(1) IMP => Xanthosine 5'-phosphate. IMP + NAD+ + H2O <=> Xanthosine 5'-phosphate + NADH + H+ (R01130, EC 1.1.1.205). Catalysed by IMP dehydrogenase: guaB (LHFGNBLO_004450).
(2) Xanthosine 5'-phosphate => GMP. Reaction R01230 or R01231.
(3) GMP <=> GDP. ATP + GMP <=> ADP + GDP (R00332, EC 2.7.4.8). Catalysed by guanylate kinase: gmk (LHFGNBLO_005121).
(4) GDP <=> GTP. ATP + GDP <=> ADP + GTP (R00330, EC 2.7.4.6). Catalysed by nucleoside-diphosphate kinase: ndk.

Guanine ribonucleotide degradation, GMP => Urate (module M00959, partly present)
(1) GMP => Guanosine. GMP + H2O <=> Guanosine + Orthophosphate (R01227, EC 3.1.3.5). Catalysed by 5'/3'-nucleotidase: surE.
(2) Guanosine <=> Guanine. Guanosine + Orthophosphate <=> Guanine + alpha-D-Ribose 1-phosphate (R02147, EC 2.4.2.1). Catalysed by purine-nucleoside/S-methyl-5'-thioadenosine phosphorylase / adenosine deaminase: pgeF.
(3) Guanine => Xanthine. Guanine + H2O <=> Xanthine + Ammonia (R01676, EC 3.5.4.3). Catalysed by guanine deaminase: guaD (LHFGNBLO_000576).
(4) Xanthine => Urate. Reaction R02103 or R02107.

Further reactions
- 5-Hydroxyisourate => 5-Hydroxy-2-oxo-4-ureido-2,5-dihydro-1H-imidazole-5-carboxylate. 5-Hydroxyisourate + H2O <=> 5-Hydroxy-2-oxo-4-ureido-2,5-dihydro-1H-imidazole-5-carboxylate (R06601, EC 3.5.2.17). Catalysed by 5-hydroxyisourate hydrolase: uraH (LHFGNBLO_000586).
- (S)-Allantoin <=> Allantoate. (S)-Allantoin + H2O <=> Allantoate (R02425, EC 3.5.2.5). Catalysed by allantoinase: puuE (LHFGNBLO_000587).
- D-Ribose 5-phosphate => 5-Phospho-alpha-D-ribose 1-diphosphate. ATP + D-Ribose 5-phosphate <=> AMP + 5-Phospho-alpha-D-ribose 1-diphosphate (R01049, EC 2.7.6.1). Catalysed by ribose-phosphate pyrophosphokinase: LHFGNBLO_002504.
- Adenine => Hypoxanthine. Adenine + H2O <=> Hypoxanthine + Ammonia (R01244, EC 3.5.4.2). Catalysed by adenine deaminase: ade (LHFGNBLO_003720).
- Hypoxanthine => IMP. IMP + Diphosphate <=> Hypoxanthine + 5-Phospho-alpha-D-ribose 1-diphosphate (R01132, EC 2.4.2.8). Catalysed by hypoxanthine phosphoribosyltransferase: hpt (LHFGNBLO_001742).
- dADP <=> dATP. ATP + dADP <=> ADP + dATP (R01137, EC 2.7.4.6). Catalysed by nucleoside-diphosphate kinase: ndk.
- dAMP <=> Deoxyadenosine. dAMP + H2O <=> Deoxyadenosine + Orthophosphate (R02088, EC 3.1.3.5). Catalysed by 5'/3'-nucleotidase: surE.
- Adenosine <=> Adenine. Adenosine + Orthophosphate <=> Adenine + alpha-D-Ribose 1-phosphate (R01561, EC 2.4.2.1). Catalysed by purine-nucleoside/S-methyl-5'-thioadenosine phosphorylase / adenosine deaminase: pgeF.
- Xanthine => Xanthosine 5'-phosphate. Xanthosine 5'-phosphate + Diphosphate <=> Xanthine + 5-Phospho-alpha-D-ribose 1-diphosphate (R02142, EC 2.4.2.22, 2.4.2.8). Catalysed by hypoxanthine phosphoribosyltransferase: hpt; xanthine phosphoribosyltransferase: gpt (LHFGNBLO_003704).
- Xanthosine 5'-phosphate => Xanthosine. Xanthosine 5'-phosphate + H2O <=> Xanthosine + Orthophosphate (R02719, EC 3.1.3.5). Catalysed by 5'/3'-nucleotidase: surE.
- Urea => HCO3- + Ammonia. Urea + 2 H2O <=> HCO3- + 2 Ammonia (R13420, EC 3.5.1.5). Catalysed by urease subunit alpha: ureC (LHFGNBLO_000705).
- ATP => AMP. ATP + H2O <=> AMP + Diphosphate (R00087, EC 3.6.1.9). Catalysed by nucleoside triphosphate diphosphatase: mazG (LHFGNBLO_003929).
- ATP => 3',5'-Cyclic AMP. ATP <=> 3',5'-Cyclic AMP + Diphosphate (R00089, EC 4.6.1.1). Catalysed by adenylate cyclase: LHFGNBLO_003984.
- Guanine => GMP. GMP + Diphosphate <=> Guanine + 5-Phospho-alpha-D-ribose 1-diphosphate (R01229, EC 2.4.2.22, 2.4.2.8). Catalysed by hypoxanthine phosphoribosyltransferase: hpt; xanthine phosphoribosyltransferase: gpt.
- dGDP <=> dGTP. ATP + dGDP <=> ADP + dGTP (R01857, EC 2.7.4.6). Catalysed by nucleoside-diphosphate kinase: ndk.
- dGTP => dGMP. dGTP + H2O <=> dGMP + Diphosphate (R01855, EC 3.6.1.-). Catalysed by XTP/dITP diphosphohydrolase: rdgB (LHFGNBLO_000990).
- dGMP <=> Deoxyguanosine. dGMP + H2O <=> Deoxyguanosine + Orthophosphate (R01968, EC 3.1.3.5). Catalysed by 5'/3'-nucleotidase: surE.
- dGMP <=> dGDP. ATP + dGMP <=> ADP + dGDP (R02090, EC 2.7.4.8). Catalysed by guanylate kinase: gmk.
- N6-Succino-2-amino-2'-deoxyadenylate => dZMP. N6-Succino-2-amino-2'-deoxyadenylate <=> dZMP + Fumarate (R12851, EC 4.3.2.2). Catalysed by adenylosuccinate lyase: purB.
- dZMP => dZDP. dZMP + ATP <=> dZDP + ADP (R12852, EC 2.7.4.8). Catalysed by guanylate kinase: gmk.
- dZDP => dZTP. dZDP + ATP <=> dZTP + ADP (R12853, EC 2.7.4.6). Catalysed by nucleoside-diphosphate kinase: ndk.
- GTP => GMP. GTP + H2O <=> GMP + Diphosphate (R00426, EC 3.6.1.9). Catalysed by nucleoside triphosphate diphosphatase: mazG.
- GTP => 3',5'-Cyclic GMP. GTP <=> 3',5'-Cyclic GMP + Diphosphate (R00434, EC 4.6.1.1). Catalysed by adenylate cyclase: LHFGNBLO_003984.
- IDP <=> ITP. ATP + IDP <=> ADP + ITP (R00722, EC 2.7.4.6). Catalysed by nucleoside-diphosphate kinase: ndk.
- ITP => IMP. ITP + H2O <=> IMP + Diphosphate (R00720, EC 3.6.1.66). Catalysed by XTP/dITP diphosphohydrolase: rdgB; nucleoside triphosphate diphosphatase: mazG.
- alpha-D-Ribose 1-phosphate <=> D-Ribose 5-phosphate (R01057, EC 5.4.2.2). Catalysed by phosphomannomutase / phosphoglucomutase: LHFGNBLO_005321.
- XTP => Xanthosine 5'-phosphate. XTP + H2O <=> Xanthosine 5'-phosphate + Diphosphate (R02720, EC 3.6.1.66). Catalysed by XTP/dITP diphosphohydrolase: rdgB.
- dIDP <=> dITP. ATP + dIDP <=> ADP + dITP (R03530, EC 2.7.4.6). Catalysed by nucleoside-diphosphate kinase: ndk.
- dITP => 2'-Deoxyinosine 5'-phosphate. dITP + H2O <=> 2'-Deoxyinosine 5'-phosphate + Diphosphate (R03531, EC 3.6.1.66). Catalysed by XTP/dITP diphosphohydrolase: rdgB.
- 3'-AMP => Adenosine. 3'-AMP + H2O <=> Adenosine + Orthophosphate (R01562, EC 3.1.3.6). Catalysed by 5'/3'-nucleotidase: surE.
- Guanosine 3'-phosphate => Guanosine. Guanosine 3'-phosphate + H2O <=> Guanosine + Orthophosphate (R02148, EC 3.1.3.6). Catalysed by 5'/3'-nucleotidase: surE.
- Sulfate => Adenylyl sulfate. ATP + Sulfate <=> Diphosphate + Adenylyl sulfate (R00529, EC 2.7.7.4). Catalysed by bifunctional enzyme CysN/CysC: cysN (LHFGNBLO_005345), cysN (LHFGNBLO_006535); sulfate adenylyltransferase subunit 2: cysD (LHFGNBLO_005346), cysD (LHFGNBLO_006534).
- Adenylyl sulfate => 3'-Phosphoadenylyl sulfate. ATP + Adenylyl sulfate <=> ADP + 3'-Phosphoadenylyl sulfate (R00509, EC 2.7.1.25). Catalysed by bifunctional enzyme CysN/CysC: cysN.

Modules complete in this genome
- De novo purine biosynthesis, PRPP + glutamine => IMP (M00048)
- Adenine ribonucleotide biosynthesis, IMP => ADP,ATP (M00049)
- PRPP biosynthesis, ribose-5P => PRPP (M00005)
